# Tyrosine metabolism - Sphingopyxis sp. FD7
KEGG pathway spfd00350
Organism: Sphingopyxis sp. FD7 (Prokaryotes > Bacteria > Alphaproteobacteria > Sphingopyxis)
Genes are placed on KEGG's reference pathway by orthology. The organism may not use every step.
Only part of this genome's gene assignments is listed here.
Class: Metabolism > Amino acid metabolism

[Reactions]
L-Tyrosine <=> 3-(4-Hydroxyphenyl)pyruvate. L-Tyrosine + 2-Oxoglutarate <=> 3-(4-Hydroxyphenyl)pyruvate + L-Glutamate (R00734, EC 2.6.1.1, 2.6.1.9). Catalysed by aspartate aminotransferase: SPYCA_0230; histidinol-phosphate aminotransferase: SPYCA_3055.
4-Maleylacetoacetate <=> 4-Fumarylacetoacetate (R03181, EC 5.2.1.2). Catalysed by maleylacetoacetate isomerase: SPYCA_1300.
4-Fumarylacetoacetate => Acetoacetate + Fumarate. Acetoacetate + Fumarate <=> 4-Fumarylacetoacetate + H2O (R01364, EC 3.7.1.2). Catalysed by fumarylacetoacetate (FAA) hydrolase: SPYCA_1025.
2-Hydroxy-5-carboxymethylmuconate semialdehyde <=> 5-Carboxymethyl-2-hydroxymuconate. 2-Hydroxy-5-carboxymethylmuconate semialdehyde + NAD+ + H2O <=> 5-Carboxymethyl-2-hydroxymuconate + NADH + H+ (R04418, EC 1.1.1.312). Catalysed by 2-hydroxy-4-carboxymuconate semialdehyde hemiacetal dehydrogenase: SPYCA_3671.
2,5-Dihydroxybenzoate => Maleylpyruvate. 2,5-Dihydroxybenzoate + Oxygen <=> Maleylpyruvate (R02656, EC 1.13.11.4). Catalysed by gentisate 1,2-dioxygenase: SPYCA_1532.
4-Hydroxyphenylacetaldehyde => 4-Hydroxyphenylethanol. 4-Hydroxyphenylethanol + NAD+ <=> 4-Hydroxyphenylacetaldehyde + NADH + H+ (R04304, EC 1.1.1.90). Catalysed by aryl-alcohol dehydrogenase: SPYCA_3797.
2-Hydroxy-5-carboxymethylmuconate semialdehyde <=> 5-Carboxymethyl-2-hydroxymuconate. 2-Hydroxy-5-carboxymethylmuconate semialdehyde + NADP+ + H2O <=> 5-Carboxymethyl-2-hydroxymuconate + NADPH + H+ (R04419, EC 1.1.1.312). Catalysed by 2-hydroxy-4-carboxymuconate semialdehyde hemiacetal dehydrogenase: SPYCA_3671.
Succinate semialdehyde => Succinate. Succinate semialdehyde + NAD+ + H2O <=> Succinate + NADH + H+ (R00713, EC 1.2.1.16). Catalysed by succinate-semialdehyde dehydrogenase / glutarate-semialdehyde dehydrogenase: SPYCA_2818.
Succinate semialdehyde => Succinate. Succinate semialdehyde + NADP+ + H2O <=> Succinate + NADPH + H+ (R00714, EC 1.2.1.16, 1.2.1.79). Catalysed by succinate-semialdehyde dehydrogenase / glutarate-semialdehyde dehydrogenase: SPYCA_2818.
